2676754.3 (emmamglass/bacterialvaginosis_interactions): Fatty acid biosynthesis
Organism: Bifidobacteriaceae bacterium NR002
33 reactions and 5 genes.
The model file names no subsystems; reactions are grouped by the subsystem or pathway that their identifiers have in BiGG, VMH, KEGG or MetaCyc, so a group may be only a fragment of its pathway.
Identifiers like gva:HMPREF0424_1197 are KEGG genes, often of other species, which seem to stand in for this genome's matching genes.

- D-3-Hydroxydodecanoyl-[acp] + NADP ⇌ 3-oxododecanoyl-acp + NADPH in the cytosol. 3-Oxo-Dodecanoyl-[Acyl-Carrier Protein] Reductase (EC 1.1.1.100, 2.3.1.85, 2.3.1.86), encoded by gva:HMPREF0424_1197.
- Decanoyl-ACP + Malonyl-acyl-carrierprotein- ⇌ CO2 + 3-oxododecanoyl-acp + ACP in the cytosol. 3-oxo-dodecanoyl-[acyl-carrier protein] synthase (EC 2.3.1.179, 2.3.1.180, 2.3.1.41), encoded by gva:HMPREF0424_1197.
- Myristoyl-ACP + Malonyl-acyl-carrierprotein- ⇌ CO2 + 3-oxohexadecanoyl-acp + ACP in the cytosol. 3-oxoacyl-[acyl-carrier-protein] synthase (EC 2.3.1.179, 2.3.1.180, 2.3.1.41), encoded by gva:HMPREF0424_1197.
- R-3-hydroxypalmitoyl-acyl-carrierprotein- + NADP + 2 H+ ⇌ NADPH + 3-oxohexadecanoyl-acp in the cytosol. (3R)-3-Hydroxypalmitoyl-[acyl-carrier-protein]:NADP+ oxidoreductase (EC 1.1.1.100, 2.3.1.85, 2.3.1.86), encoded by gva:HMPREF0424_1197.
- Acetyl-ACP + Malonyl-acyl-carrierprotein- ⇌ Acetoacetyl-ACP + CO2 + ACP in the cytosol. Acetoacetyl-[Acyl-Carrier Protein] Synthase (EC 2.3.1.179, 2.3.1.180, 2.3.1.41), encoded by gva:HMPREF0424_1197.
- (R)-3-Hydroxybutanoyl-[acyl-carrier protein] + NADP ⇌ NADPH + Acetoacetyl-ACP in the cytosol. (3R)-3-Hydroxybutanoyl-[acyl-carrier protein]:NADP+ oxidoreductase (EC 1.1.1.100, 2.3.1.85, 2.3.1.86), encoded by gva:HMPREF0424_1197.
- hexadecanoyl-acp + H+ + Malonyl-acyl-carrierprotein- ⇌ 3-Oxostearoyl-[acp] + CO2 + ACP in the cytosol. 3-Oxoacyl-[Acyl-Carrier-Protein] Synthase Homolog (EC 2.3.1.-, 2.3.1.179, 2.3.1.41), encoded by gva:HMPREF0424_1197.
- Dodecanoyl-ACP + Malonyl-acyl-carrierprotein- ⇌ CO2 + 3-oxotetradecanoyl-acp + ACP in the cytosol. Beta-Ketoacyl-Acp Synthetase (EC 2.3.1.179, 2.3.1.180, 2.3.1.41), encoded by gva:HMPREF0424_1197.
- HMA + NADP ⇌ 3-oxotetradecanoyl-acp + NADPH in the cytosol. 3-Oxo-Meristoyl-[Acyl-Carrier Protein] Reductase (EC 1.1.1.100, 2.3.1.85, 2.3.1.86), encoded by gva:HMPREF0424_1197.
- Malonyl-CoA + H+ + ACP ⇌ CoA + Malonyl-acyl-carrierprotein- in the cytosol. FabD (EC 2.3.1.39, 2.3.1.85, 2.3.1.86), encoded by gva:HMPREF0424_1197.
- Octanoyl-ACP + Malonyl-acyl-carrierprotein- ⇌ 3-oxodecanoyl-acp + CO2 + ACP in the cytosol. 3-oxo-decanoyl-[acyl-carrier protein] synthase (EC 2.3.1.179, 2.3.1.180, 2.3.1.41), encoded by gva:HMPREF0424_1197.
- (R)-3-Hydroxydecanoyl-[acyl-carrier protein] + NADP ⇌ NADPH + H+ + 3-oxodecanoyl-acp in the cytosol. (3R)-3-Hydroxydecanoyl-[acyl-carrier-protein]:NADP+ oxidoreductase (EC 1.1.1.100, 2.3.1.85, 2.3.1.86), encoded by gva:HMPREF0424_1197.
- Acetyl-CoA + ACP ⇌ CoA + Acetyl-ACP in the cytosol. 3-oxoacyl-[acyl-carrier-protein] synthase III, beta-ketoacyl-ACP synthase III / 3-ketoacyl-acyl carrier protein synthase III (KAS III) (EC 2.3.1.179, 2.3.1.180, 2.3.1.38), encoded by gva:HMPREF0424_1197.
- Butyryl-ACP + Malonyl-acyl-carrierprotein- ⇌ 3-Oxohexanoyl-[acp] + CO2 + ACP in the cytosol. 3-oxo-hexanoyl-[acyl-carrier protein] synthase (EC 2.3.1.179, 2.3.1.180, 2.3.1.41), encoded by gva:HMPREF0424_1197.
- NADP + D-3-Hydroxyhexanoyl-[acp] ⇌ NADPH + 3-Oxohexanoyl-[acp] in the cytosol. 3-Hydroxyhexanoyl-[Acyl-Carrier Protein] Reductase (EC 1.1.1.100, 2.3.1.85, 2.3.1.86), encoded by gva:HMPREF0424_1197.
- H+ + Hexanoyl-ACP + Malonyl-acyl-carrierprotein- ⇌ CO2 + 3-oxooctanoyl-acp + ACP in the cytosol. 3-oxo-octanoyl-[acyl-carrier protein] synthase (EC 2.3.1.179, 2.3.1.180, 2.3.1.41), encoded by gva:HMPREF0424_1197.
- (R)-3-Hydroxyoctanoyl-[acyl-carrier protein] + NADP ⇌ 3-oxooctanoyl-acp + NADPH + H+ in the cytosol. (3R)-3-Hydroxyoctanoyl-[acyl-carrier-protein]:NADP+ oxidoreductase (EC 1.1.1.100, 2.3.1.85, 2.3.1.86), encoded by gva:HMPREF0424_1197.
- Dodecanoyl-ACP + NAD ⇌ (2E)-Dodecenoyl-[acp] + NADH + 2 H+ in the cytosol. Trans Dodec-2-Enoyl-[Acp] Reductase (EC 1.3.1.9, 2.3.1.86), encoded by gva:HMPREF0424_1197.
- D-3-Hydroxydodecanoyl-[acp] ⇌ H2O + (2E)-Dodecenoyl-[acp] in the cytosol. Fatty-Acid Synthase (EC 2.3.1.85, 2.3.1.86, 4.2.1.58), encoded by gva:HMPREF0424_1197.
- Decanoyl-ACP + NAD ⇌ (2E)-Decenoyl-[acp] + NADH + 2 H+ in the cytosol. 2enoyl-acp reductase (c10:0) (EC 1.3.1.9, 2.3.1.86), encoded by gva:HMPREF0424_1197.
- (R)-3-Hydroxydecanoyl-[acyl-carrier protein] ⇌ H2O + H+ + (2E)-Decenoyl-[acp] in the cytosol. Fatty-Acid Synthase (EC 2.3.1.85, 2.3.1.86, 4.2.1.58), encoded by gva:HMPREF0424_1197.
- (R)-3-Hydroxyoctanoyl-[acyl-carrier protein] ⇌ (2E)-Octenoyl-[acp] + H2O in the cytosol. Fatty-Acid Synthase (EC 2.3.1.85, 2.3.1.86, 4.2.1.58), encoded by gva:HMPREF0424_1197.
- Octanoyl-ACP + NAD ⇌ NADH + H+ + (2E)-Octenoyl-[acp] in the cytosol. Trans Oct-2-Enoyl-[Acp] Reductase (EC 1.3.1.9, 2.3.1.86), encoded by gva:HMPREF0424_1197.
- HMA ⇌ (2E)-Tetradecenoyl-[acp] + H2O in the cytosol. Fatty-Acid Synthase (EC 2.3.1.85, 2.3.1.86, 4.2.1.59), encoded by gva:HMPREF0424_1197.
- NAD + Myristoyl-ACP ⇌ NADH + 2 H+ + (2E)-Tetradecenoyl-[acp] in the cytosol. C-acyltransferase(decarboxylating, oxoacyl- and enoyl-reducing) (EC 1.3.1.9, 2.3.1.86), encoded by gva:HMPREF0424_1197.
- NAD + hexadecanoyl-acp ⇌ (2E)-Hexadecenoyl-[acp] + NADH + H+ in the cytosol. 2enoyl-acp reductase (c16:0) (EC 1.3.1.9, 2.3.1.86), encoded by gva:HMPREF0424_1197.
- 2 H+ + R-3-hydroxypalmitoyl-acyl-carrierprotein- ⇌ H2O + (2E)-Hexadecenoyl-[acp] in the cytosol. Fatty-Acid Synthase (EC 2.3.1.85, 2.3.1.86, 4.2.1.61), encoded by gva:HMPREF0424_1197.
- Hexanoyl-ACP + NAD ⇌ (2E)-Hexenoyl-[acp] + NADH + H+ in the cytosol. Trans Hex-2-Enoyl-[Acp]-Reductase (EC 1.3.1.9, 2.3.1.86), encoded by gva:HMPREF0424_1197.
- D-3-Hydroxyhexanoyl-[acp] ⇌ H2O + (2E)-Hexenoyl-[acp] in the cytosol. Fatty-Acid Synthase (EC 2.3.1.85, 2.3.1.86, 4.2.1.58), encoded by gva:HMPREF0424_1197.
- Butyryl-ACP + NAD ⇌ But-2-enoyl-[acyl-carrier protein] + NADH + 2 H+ in the cytosol. 2enoyl-acp reductase (c4:0) (EC 1.3.1.9, 2.3.1.86), encoded by gva:HMPREF0424_1197.
- (R)-3-Hydroxybutanoyl-[acyl-carrier protein] ⇌ H2O + But-2-enoyl-[acyl-carrier protein] in the cytosol. Crotonoyl-[Acyl-Carrier-Protein] Hydratase (EC 4.2.1.58), encoded by gva:HMPREF0424_1197.
- ATP + Acetyl-CoA + H2CO3 → ADP + Phosphate + H+ + Malonyl-CoA in the cytosol. ACCOACr (EC 6.4.1.2), encoded by gva:HMPREF0424_1199.
- Palmitate + ATP + CoA → Palmitoyl-CoA + PPi + AMP + H+ in the cytosol. Acyl-Coenzyme A Ligase (EC 6.2.1.3), encoded by gva:HMPREF0424_0949 or gva:HMPREF0424_0812 or gva:HMPREF0424_0860.